Valine, leucine and isoleucine biosynthesis in Prochlorococcus marinus str. AS9601
Subsystem of KBase model GCF_000015645.1, a genome-scale metabolic model of Prochlorococcus marinus str. AS9601. It holds 8 reactions and 6 genes.
The model file names no subsystems; reactions are grouped by the subsystem or pathway that their identifiers have in BiGG, VMH, KEGG or MetaCyc, so a group may be only a fragment of its pathway.

- H2O + Acetyl-CoA + 3-Methyl-2-oxobutanoate -> CoA + H+ + 2-Isopropylmalate in the cytosol. acetyl-CoA:3-methyl-2-oxobutanoate C-acetyltransferase (thioester-hydrolysing, carboxymethyl-forming) (EC 2.3.3.13, 4.1.3.12), encoded by A9601_RS14675. KEGG R01213.
- 2-Isopropylmalate <-> H2O + 2-Isopropylmaleate in the cytosol. 2-Isopropylmalate hydro-lyase (EC 4.2.1.33), encoded by A9601_RS10470 or A9601_RS10475 or (A9601_RS10470 and A9601_RS10475). KEGG R03968.
- 3-Isopropylmalate <-> H2O + 2-Isopropylmaleate in the cytosol. 3-Isopropylmalate hydro-lyase (EC 4.2.1.33), encoded by A9601_RS10470 or A9601_RS10475 or (A9601_RS10470 and A9601_RS10475). KEGG R04001.
- 2-Aceto-2-hydroxybutanoate <-> (R)-3-Hydroxy-3-methyl-2-oxopentanoate in the cytosol. (S)-2-Aceto-2-hydroxybutanoate:NADP+ oxidoreductase (isomerizing) (EC 1.1.1.86, 5.4.99.3), encoded by A9601_RS16290. KEGG R05069.
- NADP + 2,3-Dihydroxy-3-methylvalerate <-> NADPH + H+ + (R)-3-Hydroxy-3-methyl-2-oxopentanoate in the cytosol. (R)-2,3-Dihydroxy-3-methylpentanoate:NADP+ oxidoreductase (isomerizing) (EC 1.1.1.86), encoded by A9601_RS16290. KEGG R05068.
- NAD + 3-Isopropylmalate <-> NADH + H+ + 2-isopropyl-3-oxosuccinate in the cytosol. 3-Isopropylmalate:NAD+ oxidoreductase (EC 1.1.1.85), encoded by A9601_RS13180. KEGG R04426.
- 2,3-Dihydroxy-3-methylvalerate -> H2O + 3MOP in the cytosol. (R)-2,3-Dihydroxy-3-methylpentanoate hydro-lyase (EC 4.2.1.9), encoded by A9601_RS13115. KEGG R05070.
- NADP + 2,3-Dihydroxy-isovalerate <-> NADPH + H+ + 2-Oxo-3-hydroxyisovalerate in the cytosol. (R)-2,3-Dihydroxy-3-methylbutanoate:NADP+ oxidoreductase (isomerizing) (EC 1.1.1.86), encoded by A9601_RS16290. KEGG R04440.